diacylglycerol and triacylglycerol biosynthesis in an organism or community that the file does not name
Subsystem of Core_model_1_0_0_alpha (Toepfer-Lab/C3-C4_spectrum), a genome-scale metabolic model of an organism or community that the file does not name. It holds 3 reactions.

1. PHOSPHATIDATE-PHOSPHATASE-RXN:Phosphatidate phosphatase (PHOSPHATIDATE_PHOSPHATASE_RXN_p), EC 3.1.3.4
   H2O + L-PHOSPHATIDATE => Pi + 1,2-Diacyl-sn-glycerol  (plastid)

2. DIACYLGLYCEROL-O-ACYLTRANSFERASE-RXN:diacylglycerol acyltransferase (DIACYLGLYCEROL_O_ACYLTRANSFERASE_RXN_p), EC 2.3.1.20
   1,2-Diacyl-sn-glycerol + Long-Chain-Acyl-CoAs => Triacylglycerols + 4 H+ + CO-A  (plastid)

3. RXN-1381:NIL (RXN_1381_p), EC 2.3.1.15
   GLYCEROL-3P + Palmitoyl_ACPs => ACP + ACYL-SN-GLYCEROL-3P  (plastid)